A KEGG organism pathway
Organism: Caldicellulosiruptor changbaiensis (Prokaryotes > Bacteria > other Bacillota > Caldicellulosiruptor)
Projected from a reference pathway through KEGG orthologs, so not all of it need apply to this organism.

Reaction sequence 1 (genes listed for only part of it)
1. Acetyl-CoA => Malonyl-CoA. Reaction R00742. No gene is listed for this step.
2. Malonyl-CoA => Malonyl-[acyl-carrier protein]. Malonyl-CoA + Acyl-carrier protein <=> CoA + Malonyl-[acyl-carrier protein] (R01626, EC 2.3.1.39). Catalysed by [acyl-carrier-protein] S-malonyltransferase: fabD (ELD05_08405).
3. From the substrate of step 1: Acetyl-CoA => Acetyl-[acyl-carrier protein]. Reaction R01624. No gene is listed for this step.
4. Acetyl-[acyl-carrier protein] + Malonyl-[acyl-carrier protein] => Acetoacetyl-[acp]. Acetyl-[acyl-carrier protein] + Malonyl-[acyl-carrier protein] <=> Acetoacetyl-[acp] + CO2 + Acyl-carrier protein (R04355, EC 2.3.1.179). Catalysed by 3-oxoacyl-[acyl-carrier-protein] synthase II: fabF (ELD05_08390).
- Alternative to steps 3-4: Acetyl-CoA + Malonyl-[acyl-carrier protein] => Acetoacetyl-[acp]. Acetyl-CoA + Malonyl-[acyl-carrier protein] <=> Acetoacetyl-[acp] + CoA + CO2 (R10707, EC 2.3.1.180). Catalysed by 3-oxoacyl-[acyl-carrier-protein] synthase III: ELD05_08410.

Further reactions
- Acetoacetyl-[acp] => (3R)-3-Hydroxybutanoyl-[acyl-carrier protein]. (3R)-3-Hydroxybutanoyl-[acyl-carrier protein] + NADP+ <=> Acetoacetyl-[acp] + NADPH + H+ (R04533, EC 1.1.1.100). Catalysed by 3-oxoacyl-[acyl-carrier protein] reductase: fabG (ELD05_08400).
- (3R)-3-Hydroxybutanoyl-[acyl-carrier protein] => But-2-enoyl-[acyl-carrier protein]. (3R)-3-Hydroxybutanoyl-[acyl-carrier protein] <=> But-2-enoyl-[acyl-carrier protein] + H2O (R04428, EC 4.2.1.59). Catalysed by 3-hydroxyacyl-[acyl-carrier-protein] dehydratase: fabZ (ELD05_03930).
- Butyryl-[acp] + Malonyl-[acyl-carrier protein] => 3-Oxohexanoyl-[acp]. Butyryl-[acp] + Malonyl-[acyl-carrier protein] <=> 3-Oxohexanoyl-[acp] + CO2 + Acyl-carrier protein (R04952, EC 2.3.1.179). Catalysed by 3-oxoacyl-[acyl-carrier-protein] synthase II: fabF.
- 3-Oxohexanoyl-[acp] => (3R)-3-Hydroxyhexanoyl-[acyl-carrier protein]. (3R)-3-Hydroxyhexanoyl-[acyl-carrier protein] + NADP+ <=> 3-Oxohexanoyl-[acp] + NADPH + H+ (R04953, EC 1.1.1.100). Catalysed by 3-oxoacyl-[acyl-carrier protein] reductase: fabG.
- (3R)-3-Hydroxyhexanoyl-[acyl-carrier protein] => trans-Hex-2-enoyl-[acp]. (3R)-3-Hydroxyhexanoyl-[acyl-carrier protein] <=> trans-Hex-2-enoyl-[acp] + H2O (R04954, EC 4.2.1.59). Catalysed by 3-hydroxyacyl-[acyl-carrier-protein] dehydratase: fabZ.
- Hexanoyl-[acp] + Malonyl-[acyl-carrier protein] => 3-Oxooctanoyl-[acp]. Hexanoyl-[acp] + Malonyl-[acyl-carrier protein] <=> 3-Oxooctanoyl-[acp] + CO2 + Acyl-carrier protein (R04957, EC 2.3.1.179). Catalysed by 3-oxoacyl-[acyl-carrier-protein] synthase II: fabF.
- 3-Oxooctanoyl-[acp] => (3R)-3-Hydroxyoctanoyl-[acyl-carrier protein]. (3R)-3-Hydroxyoctanoyl-[acyl-carrier protein] + NADP+ <=> 3-Oxooctanoyl-[acp] + NADPH + H+ (R04536, EC 1.1.1.100). Catalysed by 3-oxoacyl-[acyl-carrier protein] reductase: fabG.
- (3R)-3-Hydroxyoctanoyl-[acyl-carrier protein] => trans-Oct-2-enoyl-[acp]. (3R)-3-Hydroxyoctanoyl-[acyl-carrier protein] <=> trans-Oct-2-enoyl-[acp] + H2O (R04537, EC 4.2.1.59). Catalysed by 3-hydroxyacyl-[acyl-carrier-protein] dehydratase: fabZ.
- Octanoyl-[acp] + Malonyl-[acyl-carrier protein] => 3-Oxodecanoyl-[acp]. Octanoyl-[acp] + Malonyl-[acyl-carrier protein] <=> 3-Oxodecanoyl-[acp] + CO2 + Acyl-carrier protein (R04960, EC 2.3.1.179). Catalysed by 3-oxoacyl-[acyl-carrier-protein] synthase II: fabF.
- 3-Oxodecanoyl-[acp] => (3R)-3-Hydroxydecanoyl-[acyl-carrier protein]. (3R)-3-Hydroxydecanoyl-[acyl-carrier protein] + NADP+ <=> 3-Oxodecanoyl-[acp] + NADPH (R04534, EC 1.1.1.100). Catalysed by 3-oxoacyl-[acyl-carrier protein] reductase: fabG.
- (3R)-3-Hydroxydecanoyl-[acyl-carrier protein] => trans-Dec-2-enoyl-[acp]. (3R)-3-Hydroxydecanoyl-[acyl-carrier protein] <=> trans-Dec-2-enoyl-[acp] + H2O (R04535, EC 4.2.1.59). Catalysed by 3-hydroxyacyl-[acyl-carrier-protein] dehydratase: fabZ.
- Decanoyl-[acp] + Malonyl-[acyl-carrier protein] => 3-Oxododecanoyl-[acp]. Decanoyl-[acp] + Malonyl-[acyl-carrier protein] <=> 3-Oxododecanoyl-[acp] + CO2 + Acyl-carrier protein (R04963, EC 2.3.1.179). Catalysed by 3-oxoacyl-[acyl-carrier-protein] synthase II: fabF.
- 3-Oxododecanoyl-[acp] => (3R)-3-Hydroxydodecanoyl-[acyl-carrier protein]. (3R)-3-Hydroxydodecanoyl-[acyl-carrier protein] + NADP+ <=> 3-Oxododecanoyl-[acp] + NADPH + H+ (R04964, EC 1.1.1.100). Catalysed by 3-oxoacyl-[acyl-carrier protein] reductase: fabG.
- (3R)-3-Hydroxydodecanoyl-[acyl-carrier protein] => trans-Dodec-2-enoyl-[acp]. (3R)-3-Hydroxydodecanoyl-[acyl-carrier protein] <=> trans-Dodec-2-enoyl-[acp] + H2O (R04965, EC 4.2.1.59). Catalysed by 3-hydroxyacyl-[acyl-carrier-protein] dehydratase: fabZ.
- Dodecanoyl-[acyl-carrier protein] + Malonyl-[acyl-carrier protein] => 3-Oxotetradecanoyl-[acp]. Dodecanoyl-[acyl-carrier protein] + Malonyl-[acyl-carrier protein] <=> 3-Oxotetradecanoyl-[acp] + CO2 + Acyl-carrier protein (R04726, EC 2.3.1.179). Catalysed by 3-oxoacyl-[acyl-carrier-protein] synthase II: fabF.
- 3-Oxotetradecanoyl-[acp] => (3R)-3-Hydroxytetradecanoyl-[acyl-carrier protein]. (3R)-3-Hydroxytetradecanoyl-[acyl-carrier protein] + NADP+ <=> 3-Oxotetradecanoyl-[acp] + NADPH + H+ (R04566, EC 1.1.1.100). Catalysed by 3-oxoacyl-[acyl-carrier protein] reductase: fabG.
- (3R)-3-Hydroxytetradecanoyl-[acyl-carrier protein] => trans-Tetradec-2-enoyl-[acp]. (3R)-3-Hydroxytetradecanoyl-[acyl-carrier protein] <=> trans-Tetradec-2-enoyl-[acp] + H2O (R04568, EC 4.2.1.59). Catalysed by 3-hydroxyacyl-[acyl-carrier-protein] dehydratase: fabZ.
- Tetradecanoyl-[acp] + Malonyl-[acyl-carrier protein] => 3-Oxohexadecanoyl-[acp]. Tetradecanoyl-[acp] + Malonyl-[acyl-carrier protein] <=> 3-Oxohexadecanoyl-[acp] + CO2 + Acyl-carrier protein (R04968, EC 2.3.1.179). Catalysed by 3-oxoacyl-[acyl-carrier-protein] synthase II: fabF.
- 3-Oxohexadecanoyl-[acp] => (3R)-3-Hydroxypalmitoyl-[acyl-carrier protein]. (3R)-3-Hydroxypalmitoyl-[acyl-carrier protein] + NADP+ <=> 3-Oxohexadecanoyl-[acp] + NADPH + H+ (R04543, EC 1.1.1.100). Catalysed by 3-oxoacyl-[acyl-carrier protein] reductase: fabG.
- (3R)-3-Hydroxypalmitoyl-[acyl-carrier protein] => trans-Hexadec-2-enoyl-[acp]. (3R)-3-Hydroxypalmitoyl-[acyl-carrier protein] <=> trans-Hexadec-2-enoyl-[acp] + H2O (R04544, EC 4.2.1.59). Catalysed by 3-hydroxyacyl-[acyl-carrier-protein] dehydratase: fabZ.
- Hexadecanoyl-[acp] => 3-Oxostearoyl-[acp]. Hexadecanoyl-[acp] + Malonyl-[acyl-carrier protein] <=> 3-Oxostearoyl-[acp] + Acyl-carrier protein + CO2 (R07762, EC 2.3.1.179). Catalysed by 3-oxoacyl-[acyl-carrier-protein] synthase II: fabF.
- 3-Oxostearoyl-[acp] => (3R)-3-Hydroxyoctadecanoyl-[acyl-carrier protein]. 3-Oxostearoyl-[acp] + NADPH + H+ <=> (3R)-3-Hydroxyoctadecanoyl-[acyl-carrier protein] + NADP+ (R07763, EC 1.1.1.100). Catalysed by 3-oxoacyl-[acyl-carrier protein] reductase: fabG.
- (3R)-3-Hydroxyoctadecanoyl-[acyl-carrier protein] => (2E)-Octadecenoyl-[acp]. (3R)-3-Hydroxyoctadecanoyl-[acyl-carrier protein] <=> (2E)-Octadecenoyl-[acp] + H2O (R07764, EC 2.3.1.-, 4.2.1.-). Catalysed by 3-hydroxyacyl-[acyl-carrier-protein] dehydratase: fabZ.

The pathway described above: Fatty acid metabolism - Caldicellulosiruptor changbaiensis
KEGG pathway ccha01212
Class: Pathway map
